Histidine metabolism in Clostridiales bacterium CIM:MAG 701 (metagenomic species pangenome msp_0461)
Subsystem of Gut microbiome atlas model msp_0461, a genome-scale metabolic model of Clostridiales bacterium CIM:MAG 701 (metagenomic species pangenome msp_0461). It holds 9 reactions.
The model file names no subsystems; reactions are grouped by the subsystem or pathway that their identifiers have in BiGG, VMH, KEGG or MetaCyc, so a group may be only a fragment of its pathway.

reaction | equation | compartment | EC | gene rule | PMID
1-(5-Phospho-D-ribosyl)-ATP:pyrophosphate phosphoribosyl-transferase | ATP + PRPP → PPi + Phosphoribosyl-ATP | cytosol | 2.4.2.17 | - | -
L-Histidine:beta-alanine ligase (AMP-forming) | ATP + beta-Alanine + L-Histidine → PPi + AMP + Carnosine | cytosol | 6.3.2.11 | - | -
4-imidazolone-5-propanoate amidohydrolase | H2O + 4-Imidazolone-5-propanoate → N-Formimino-L-glutamate | cytosol | 3.5.2.7 | - | -
5-Formiminotetrahydrofolate:L-glutamate N-formiminotransferase | L-Glutamate + 5-Formiminotetrahydrofolate ⇌ Tetrahydrofolate + N-Formimino-L-glutamate | cytosol | 2.1.2.5 | - | -
L-Histidinol-phosphate phosphohydrolase | H2O + L-histidinol-phosphate → Phosphate + H+ + L-Histidinol | cytosol | 3.1.3.15 | - | -
N(pai)-Methyl-L-histidine:beta-alanine ligase (AMP-forming) | ATP + beta-Alanine + 1-Methylhistidine → PPi + AMP + Anserine | cytosol | 3.4.13.20, 6.3.2.11 | - | -
Imidazole acetaldehyde:NAD+ oxidoreductase | H2O + NAD + Imidazole acetaldehyde → NADH + 2 H+ + 4-Imidazoleacetate | cytosol | 1.2.1.3 | - | -
Imidazole-glycerol-3-phosphate synthase | L-Glutamine + phosphoribulosylformimino-AICAR-phosphate → L-Glutamate + H+ + D-erythro-imidazol-glycerol-phosphate + AICAR | cytosol | 2.4.2.-, 4.1.3.-, 4.3.2.10 | - | -
N-Methylhistamine:oxygen oxidoreductase (deaminating) | H2O + O2 + 3-Methylhistamine → NH3 + H2O2 + Methylimidazoleacetaldehyde | cytosol | 1.4.3.4 | - | -